Organism: Saccharomyces cerevisiae
Category: Metabolite Pathway / Metabolic

## Summary
The biosynthesis of cardiolipin (CL) begins in the endoplasmic reticulum. Glycerone phosphate interacts with an NADPH resulting in the release of NADP and glycerol 3-phosphate. Glycerol 3-phosphate reacts with glycerol-3-phosphate O-acyltransferase resulting in the release of 1-acyl-sn-glycerol 3-phosphate (lysophosphatidic acid or LysoPA). The resulting compound reacts with an acyl-CoA via lysophosphatidate acyltransferase, resulting in the release of a phosphatidic acid (PA or 1,2-diacyl-sn-glycerol 3-phosphate). Phosphatidic acid is transported to the mitochondrial outer membrane. Once in, it gets transported into the mitochondrial inner membrane. The phosphatidic acid reacts with cytidine triphosphate through a phosphatidate cytidyltransferase resulting in the release of a CDP-diacylglycerol (CDP-DG). The resulting compound reacts with a glycerol 3-phosphate through a CDP-diacylglycerol-glycerol-3-phosphate 3-phosphatidyltransferase resulting in the release of cytidine monophosphate and phosphatidylglycerophosphate (PGP). PGP reacts with phosphatidylglycerophosphatase GEP4 resulting in the release of phosphatidylglycerol (PG). PG reacts with a CDP-DG through a cardiolipin synthase resulting in the release of CL and cytidine monophosphate. Cardiolipin remodelling begins with the removal of an acyl chain to form 1-monolysocardiolipin (1-MLCL) via the lipase Cld1p. This is followed by the enzyme Taz1p transferring an acyl chain from a phospholipid (e.g. phosphatidylcholine) to reform cardiolipin.

## Reactions and transport
1. Hydrogen Ion + Glycerone phosphate + NADPH => NADP + Glycerol 3-phosphate
2. (2E)-Hexadecenoyl-CoA + Glycerol 3-phosphate => Coenzyme A + 1-palmitoylglycerol 3-phosphate; enzyme: Glycerol-3-phosphate O-acyltransferase (GPT2, SCT1)
3. Palmityl-CoA + 1-palmitoylglycerol 3-phosphate => Coenzyme A + PA(12:0/14:1(9Z)); enzyme: oleoyl-CoA: lysophosphatidate acyltransferase (LOA1, ALE1, TGL4, SLC1, TGL5)
4. Transport: PA(12:0/14:1(9Z)) [Mitochondrial Outer Membrane] => PA(12:0/14:1(9Z)) [Inner Membrane]; transporter: Ups1/Mdm35p heterodimer (UPS1, MDM35)
5. Transport: PA(12:0/14:1(9Z)) [Endoplasmic Reticulum] => PA(12:0/14:1(9Z)) [Mitochondrial Outer Membrane]; transporter: ERMES COMPLEX (MMM1, MDM12, MDM10, MDM34)
6. PA(12:0/14:1(9Z)) + Cytidine triphosphate + Hydrogen Ion => CDP-DG(12:0/14:1(9Z)) + Pyrophosphate; enzyme: Phosphatidate cytidylyltransferase (CDS1, TAM41); EC 2.7.7.41
7. CDP-DG(12:0/14:1(9Z)) + Glycerol 3-phosphate => Cytidine monophosphate + PGP(16:0/16:0) + Hydrogen Ion; enzyme: CDP-diacylglycerol--glycerol-3-phosphate 3-phosphatidyltransferase (PGS1); EC 2.7.8.5
8. Water + PGP(16:0/16:0) => PG(16:0/16:0) + Phosphate; enzyme: Phosphatidylglycerophosphatase GEP4, mitochondrial (GEP4); EC 3.1.3.27
9. PG(16:0/16:0) + CDP-DG(15:1(9Z)/29:0) => Cytidine monophosphate + Hydrogen Ion + CL(12:0/14:1(9Z)/15:1(9Z)/29:0); enzyme: Cardiolipin synthase (CMP-forming) (CRD1); EC 2.7.8.41
10. CL(12:0/14:1(9Z)/15:1(9Z)/29:0) => CL(12:0/14:1(9Z)/15:1(9Z)/29:0) (the change is not specified)
11. CL(12:0/14:1(9Z)/15:1(9Z)/29:0) => 1-MLCL(0:0/16:0/16:0/16:0); enzyme: lipase Cldp1 (CENPK1137D_3078)
12. 1-MLCL(0:0/16:0/16:0/16:0) => 2-MLCL(16:0/16:0/16:0/0:0)
13. 2-MLCL(16:0/16:0/16:0/0:0) => 2-MLCL(16:0/16:0/16:0/0:0) (the change is not specified)
14. 2-MLCL(16:0/16:0/16:0/0:0) => CL(12:0/14:1(9Z)/15:1(9Z)/29:0); enzyme: transacylase Taz1p (CENPK1137D_1833)

## Proteins
Glycerol-3-phosphate O-acyltransferase 2 (GPT2, P36148); Glycerol-3-phosphate O-acyltransferase 1 (SCT1, P32784); acyl-CoA:lyso-phospholipid acyltransferase (ALE1, Q08548); Probable 1-acyl-sn-glycerol-3-phosphate acyltransferase (SLC1, P33333); Lipase 4 (TGL4, P36165); Lysophosphatidic acid:oleoyl-CoA acyltransferase 1 (LOA1, Q06508); Lipase 5 (TGL5, Q12043); CDP-diacylglycerol--glycerol-3-phosphate 3-phosphatidyltransferase (PGS1, P25578); Phosphatidate cytidylyltransferase, mitochondrial (TAM41, P53230); Phosphatidylglycerophosphatase GEP4, mitochondrial (GEP4, P38812); Protein UPS1, mitochondrial (UPS1, Q05776); Mitochondrial distribution and morphology protein 34 (MDM34, P53083); Phosphatidate cytidylyltransferase (CDS1, P38221); Mitochondrial distribution and morphology protein 35 (MDM35, O60200); Maintenance of mitochondrial morphology protein 1 (MMM1, P41800); Mitochondrial distribution and morphology protein 10 (MDM10, P18409); Mitochondrial distribution and morphology protein 12 (MDM12, Q92328); Cardiolipin synthase (CMP-forming) (CRD1, Q07560); lipase Cldp1 (CENPK1137D_3078, N1P9W4); transacylase Taz1p (CENPK1137D_1833, N1NWI7)

## Metabolites
(2E)-Hexadecenoyl-CoA; 1-MLCL(0:0/16:0/16:0/16:0); 1-palmitoylglycerol 3-phosphate; 2-MLCL(16:0/16:0/16:0/0:0); CDP-DG(12:0/14:1(9Z)); CDP-DG(15:1(9Z)/29:0); CL(12:0/14:1(9Z)/15:1(9Z)/29:0); Coenzyme A; Cytidine monophosphate; Cytidine triphosphate; Glycerol 3-phosphate; Glycerone phosphate; Hydrogen Ion; NADP; NADPH; PA(12:0/14:1(9Z)); PG(16:0/16:0); PGP(16:0/16:0); Palmityl-CoA; Phosphate; Pyrophosphate; Water

## References
PMID 8196651, PMID 7961476, PMID 15210723, PMID 7476212, PMID 8789261, PMID 9169874, PMID 11544256, PMID 8196765, PMID 24374639, PMID 7608137, PMID 1332308, PMID 8972579, PMID 8203164

Pathway: Cardiolipin Biosynthesis CL(12:0/14:1(9Z)/15:1(9Z)/29:0) (SMP0005840, PW006638)